Mergem of draft translated to metanetx (mergem v1.1.0) (natJimenez/eukaryo_methods): biosynthesis of Lewis epitopes (H. pylori)
Organism: an organism or community that the file does not name
8 reactions and 20 genes.
The model file names no subsystems; reactions are grouped by the subsystem or pathway that their identifiers have in BiGG, VMH, KEGG or MetaCyc, so a group may be only a fragment of its pathway.

1. β-N-acetylglucosaminylglycopeptide β-1,4-galactosyltransferase
   an N-acetyl-β-D-glucosaminyl-R + UDP-α-D-galactose => a type 2 histo-blood group antigen precursor disaccharide + H+ + UDP  (cytosol)
   Genes: gp_EGW__ZERO____EIGHT____FIVE____SIX____ONE______FOUR____SIX______ONE__ or gp_EGV__NINE____SIX____FOUR____SIX____SIX______FOUR____SIX______ONE__ or gp_EGW__ZERO____TWO____FOUR____SEVEN____FOUR______FOUR____SIX______ONE__ or gp_EGW__ZERO____TWO____FOUR____ZERO____FOUR______FOUR____SIX______ONE__ or gp_EGW__ZERO____EIGHT____SEVEN____SEVEN____FIVE______FOUR____SIX______ONE__ or gp_EGW__ONE____THREE____TWO____FOUR____EIGHT______FOUR____SIX______ONE__ or gp_EGW__ZERO____EIGHT____ONE____ZERO____EIGHT______FOUR____SIX______ONE__ or gp_EGW__ZERO____FIVE____FIVE____ZERO____NINE______FOUR____SIX______ONE__

2. type 2 precursor disaccharide α-2,3-sialyltransferase
   CMP-N-acetyl-β-neuraminate + a type 2 histo-blood group antigen precursor disaccharide => an N-acetyl-α-neuraminyl-(2→3)-β-D-galactosyl-(1→4)-N-acetyl-β-D-glucosaminyl-R + CMP + H+  (cytosol)
   Genes: gp_EGW__ZERO____EIGHT____ONE____ONE____FIVE______FOUR____SIX______ONE__ or gp_EGV__NINE____NINE____SEVEN____ONE____ZERO______FOUR____SIX______ONE__

3. α(2,3)sialyl-N-acetyllactosamine α-3-fucosyltransferase
   GDP-β-L-fucose + an N-acetyl-α-neuraminyl-(2→3)-β-D-galactosyl-(1→4)-N-acetyl-β-D-glucosaminyl-R => a sialyl-Lewis x epitope + H+ + GDP  (cytosol)
   Genes: gp_EGV__NINE____THREE____SEVEN____THREE____THREE______FOUR____SIX______ONE__ or gp_EGV__NINE____THREE____SEVEN____THREE____FOUR______FOUR____SIX______ONE__ or gp_EGW__ZERO____ONE____ZERO____SIX____SEVEN______FOUR____SIX______ONE__

4. α-(1,3)-fucosyltransferase
   GDP-β-L-fucose + a type 2 histo-blood group antigen precursor disaccharide => a Lewis x epitope + H+ + GDP  (cytosol)
   Genes: gp_EGV__NINE____THREE____SEVEN____THREE____THREE______FOUR____SIX______ONE__ or gp_EGV__NINE____THREE____SEVEN____THREE____FOUR______FOUR____SIX______ONE__ or gp_EGW__ZERO____ONE____ZERO____SIX____SEVEN______FOUR____SIX______ONE__

5. N-acetyl-β-D-glucosaminide β-(1,3)-galactosyltransferase
   UDP-α-D-galactose + an N-acetyl-β-D-glucosaminyl-R => a type 1 histo-blood group antigen precursor disaccharide + UDP + H+  (cytosol)
   Genes: gp_EGV__NINE____SEVEN____FOUR____SIX____EIGHT______FOUR____SIX______ONE__ or gp_EGW__ONE____ONE____TWO____TWO____FIVE______FOUR____SIX______ONE__ or gp_EGW__ONE____TWO____NINE____TWO____EIGHT______FOUR____SIX______ONE__ or gp_EGW__ZERO____FOUR____TWO____EIGHT____ZERO______FOUR____SIX______ONE__ or gp_EGV__NINE____NINE____EIGHT____THREE____SIX______FOUR____SIX______ONE__

6. type 1 precursor α-(1,4) fucosyltransferase
   GDP-β-L-fucose + a type 1 histo-blood group antigen precursor disaccharide => a Lewis a epitope + GDP + H+  (cytosol)
   Genes: gp_EGV__NINE____THREE____SEVEN____THREE____THREE______FOUR____SIX______ONE__ or gp_EGV__NINE____THREE____SEVEN____THREE____FOUR______FOUR____SIX______ONE__ or gp_EGW__ONE____ONE____SIX____TWO____ZERO______FOUR____SIX______ONE__

7. alpha-(1,2)-fucosyltransferase
   GDP-β-L-fucose + a Lewis a epitope => a Lewis b epitope + GDP + H+  (cytosol)
   Genes: gp_EGW__ZERO____THREE____NINE____SIX____NINE______FOUR____SIX______ONE__

8. alpha-(1,2)-fucosyltransferase
   GDP-β-L-fucose + a type 1 histo-blood group antigen precursor disaccharide => H+ + an H type 1 histo-blood group antigen + GDP  (cytosol)
   Genes: gp_EGW__ZERO____THREE____NINE____SIX____NINE______FOUR____SIX______ONE__